# Metabolic pathways - Microbacterium lemovicicum (part 1 of 7)
KEGG pathway mlv01100
Organism: Microbacterium lemovicicum (Prokaryotes > Bacteria > Actinomycetota > Microbacterium)
Genes are placed on KEGG's reference pathway by orthology. The organism may not use every step.
Class: Pathway map

Tetrahydrofolate biosynthesis, GTP => THF (module M00126, complete in this genome):
Step 1: GTP <=> Formamidopyrimidine nucleoside triphosphate. GTP + H2O <=> Formamidopyrimidine nucleoside triphosphate (R00428, EC 3.5.4.16). Catalysed by GTP cyclohydrolase IA: folE (CVS47_00229).
Step 2: Formamidopyrimidine nucleoside triphosphate <=> 2,5-Diaminopyrimidine nucleoside triphosphate. Formamidopyrimidine nucleoside triphosphate + H2O <=> 2,5-Diaminopyrimidine nucleoside triphosphate + Formate (R05046, EC 3.5.4.16). Catalysed by GTP cyclohydrolase IA: folE.
Step 3: 2,5-Diaminopyrimidine nucleoside triphosphate <=> 2,5-Diamino-6-(5'-triphosphoryl-3',4'-trihydroxy-2'-oxopentyl)-amino-4-oxopyrimidine (R05048, EC 3.5.4.16). Catalysed by GTP cyclohydrolase IA: folE.
Step 4: 2,5-Diamino-6-(5'-triphosphoryl-3',4'-trihydroxy-2'-oxopentyl)-amino-4-oxopyrimidine <=> 7,8-Dihydroneopterin 3'-triphosphate. 7,8-Dihydroneopterin 3'-triphosphate + H2O <=> 2,5-Diamino-6-(5'-triphosphoryl-3',4'-trihydroxy-2'-oxopentyl)-amino-4-oxopyrimidine (R04639, EC 3.5.4.16). Catalysed by GTP cyclohydrolase IA: folE.
Step 5: 7,8-Dihydroneopterin 3'-triphosphate <=> Dihydroneopterin phosphate. Reaction R04638. No gene is listed for this step.
Step 6: Dihydroneopterin phosphate <=> 7,8-Dihydroneopterin. Reaction R04621. No gene is listed for this step.
- Alternative to steps 5-6: 7,8-Dihydroneopterin 3'-triphosphate <=> 7,8-Dihydroneopterin. 7,8-Dihydroneopterin 3'-triphosphate + 3 H2O <=> 7,8-Dihydroneopterin + 3 Orthophosphate (R04620, EC 3.1.3.1). Catalysed by alkaline phosphatase: phoA (CVS47_00919).
Step 7: 7,8-Dihydroneopterin <=> 6-(Hydroxymethyl)-7,8-dihydropterin. 7,8-Dihydroneopterin <=> Glycolaldehyde + 6-(Hydroxymethyl)-7,8-dihydropterin (R03504, EC 4.1.2.25). Catalysed by 7,8-dihydroneopterin aldolase/epimerase/oxygenase: folB (CVS47_00231).
Step 8: 6-(Hydroxymethyl)-7,8-dihydropterin <=> 6-Hydroxymethyl-7,8-dihydropterin diphosphate. ATP + 6-(Hydroxymethyl)-7,8-dihydropterin <=> AMP + 6-Hydroxymethyl-7,8-dihydropterin diphosphate (R03503, EC 2.7.6.3). Catalysed by 2-amino-4-hydroxy-6-hydroxymethyldihydropteridine diphosphokinase: folK (CVS47_00232).
Step 9: From the product of step 7: 6-(Hydroxymethyl)-7,8-dihydropterin <=> Dihydropteroate. 6-(Hydroxymethyl)-7,8-dihydropterin + 4-Aminobenzoate <=> Dihydropteroate + H2O (R03066, EC 2.5.1.15). Catalysed by dihydropteroate synthase: folP1 (CVS47_00230).
Step 10: From the product of step 8: 6-Hydroxymethyl-7,8-dihydropterin diphosphate <=> Dihydropteroate. 6-Hydroxymethyl-7,8-dihydropterin diphosphate + 4-Aminobenzoate <=> Diphosphate + Dihydropteroate (R03067, EC 2.5.1.15). Catalysed by dihydropteroate synthase: folP1.
Step 11: Dihydropteroate <=> Dihydrofolate. ATP + Dihydropteroate + L-Glutamate <=> ADP + Orthophosphate + Dihydrofolate (R02237, EC 6.3.2.12, 6.3.2.17). Catalysed by dihydrofolate synthase / folylpolyglutamate synthase: folC (CVS47_01559).
Step 12: Dihydrofolate <=> Tetrahydrofolate. Tetrahydrofolate + NAD+ <=> Dihydrofolate + NADH + H+ (R00936, EC 1.5.1.3). Catalysed by dihydrofolate reductase: folA (CVS47_01060). Alternatively: Tetrahydrofolate + NADP+ <=> Dihydrofolate + NADPH + H+ (R00939, EC 1.5.1.3). Catalysed by dihydrofolate reductase: folA.

Pentose phosphate pathway (Pentose phosphate cycle) (module M00004, complete in this genome):
Step 1: beta-D-Glucose 6-phosphate <=> D-Glucono-1,5-lactone 6-phosphate. beta-D-Glucose 6-phosphate + NADP+ <=> D-Glucono-1,5-lactone 6-phosphate + NADPH + H+ (R02736, EC 1.1.1.363, 1.1.1.49). Catalysed by glucose-6-phosphate 1-dehydrogenase: zwf2 (CVS47_01235), zwf (CVS47_03172). Alternatively: beta-D-Glucose 6-phosphate + NAD+ <=> D-Glucono-1,5-lactone 6-phosphate + NADH + H+ (R10907, EC 1.1.1.363). Catalysed by glucose-6-phosphate 1-dehydrogenase: zwf2, zwf.
Step 2: D-Glucono-1,5-lactone 6-phosphate <=> 6-Phospho-D-gluconate. D-Glucono-1,5-lactone 6-phosphate + H2O <=> 6-Phospho-D-gluconate (R02035, EC 3.1.1.31). Catalysed by 6-phosphogluconolactonase: pgl_2 (CVS47_01233).
Step 3: 6-Phospho-D-gluconate <=> D-Ribulose 5-phosphate. 6-Phospho-D-gluconate + NADP+ <=> D-Ribulose 5-phosphate + CO2 + NADPH + H+ (R01528, EC 1.1.1.44). Catalysed by 6-phosphogluconate dehydrogenase: gnd (CVS47_01974), CVS47_02395. Alternatively: 6-Phospho-D-gluconate + NAD+ <=> D-Ribulose 5-phosphate + CO2 + NADH + H+ (R10221, EC 1.1.1.343). Catalysed by 6-phosphogluconate dehydrogenase: gnd, CVS47_02395.
Step 4: D-Ribulose 5-phosphate <=> D-Xylulose 5-phosphate (R01529, EC 5.1.3.1). Catalysed by ribulose-phosphate 3-epimerase: rpe (CVS47_01355).
Step 5: From the product of step 3: D-Ribulose 5-phosphate <=> D-Ribose 5-phosphate. D-Ribose 5-phosphate <=> D-Ribulose 5-phosphate (R01056, EC 5.3.1.6). Catalysed by ribose 5-phosphate isomerase B: rpiB (CVS47_01584), derI1_1 (CVS47_02770), derI1_2 (CVS47_02890).
Step 6: D-Ribose 5-phosphate + D-Xylulose 5-phosphate <=> Sedoheptulose 7-phosphate + D-Glyceraldehyde 3-phosphate. Sedoheptulose 7-phosphate + D-Glyceraldehyde 3-phosphate <=> D-Ribose 5-phosphate + D-Xylulose 5-phosphate (R01641, EC 2.2.1.1). Catalysed by transketolase: tkt_1 (CVS47_01238), tktB (CVS47_02819), dxs_2 (CVS47_02820), dxs_3 (CVS47_03136), tkt_2 (CVS47_03137).
Step 7: Sedoheptulose 7-phosphate + D-Glyceraldehyde 3-phosphate <=> D-Erythrose 4-phosphate + D-Fructose 6-phosphate (R08575, EC 2.2.1.2). Catalysed by transaldolase: tal (CVS47_01237).
Step 8: D-Erythrose 4-phosphate + D-Xylulose 5-phosphate <=> D-Fructose 6-phosphate + D-Glyceraldehyde 3-phosphate. D-Fructose 6-phosphate + D-Glyceraldehyde 3-phosphate <=> D-Erythrose 4-phosphate + D-Xylulose 5-phosphate (R01067, EC 2.2.1.1). Catalysed by transketolase: tkt_1, tktB, dxs_2, dxs_3, tkt_2.
Step 9: D-Fructose 6-phosphate <=> alpha-D-Glucose 6-phosphate. alpha-D-Glucose 6-phosphate <=> D-Fructose 6-phosphate (R13199, EC 5.3.1.9). Catalysed by glucose-6-phosphate isomerase: pgi_1 (CVS47_01236), pgi_2 (CVS47_02671).
Step 10: alpha-D-Glucose 6-phosphate <=> beta-D-Glucose 6-phosphate (R02739, EC 5.3.1.9). Catalysed by glucose-6-phosphate isomerase: pgi_1, pgi_2.

Citrate cycle (TCA cycle, Krebs cycle) (module M00009, complete in this genome):
Step 1: Acetyl-CoA + Oxaloacetate <=> Citrate. Citrate + CoA <=> Acetyl-CoA + H2O + Oxaloacetate (R00351, EC 2.3.3.1, 2.3.3.5). Catalysed by citrate synthase: gltA2 (CVS47_01853); 2-methylcitrate synthase: gltA (CVS47_03017).
Step 2: Citrate <=> Isocitrate. Citrate <=> cis-Aconitate + H2O (R01325, EC 4.2.1.3). Catalysed by aconitate hydratase A / 2-methylisocitrate dehydratase: acnA (CVS47_01433). Then: Isocitrate <=> cis-Aconitate + H2O (R01900, EC 4.2.1.3). Catalysed by aconitate hydratase A / 2-methylisocitrate dehydratase: acnA. Alternatively: Citrate <=> Isocitrate (R01324, EC 4.2.1.3). Catalysed by aconitate hydratase A / 2-methylisocitrate dehydratase: acnA.
Step 3: Isocitrate <=> 2-Oxoglutarate. Isocitrate + NADP+ <=> Oxalosuccinate + NADPH + H+ (R01899, EC 1.1.1.42). Catalysed by isocitrate dehydrogenase: icd (CVS47_00638). Then: Oxalosuccinate <=> 2-Oxoglutarate + CO2 (R00268, EC 1.1.1.42). Catalysed by isocitrate dehydrogenase: icd. Alternatively: Isocitrate + NADP+ <=> 2-Oxoglutarate + CO2 + NADPH + H+ (R00267, EC 1.1.1.42). Catalysed by isocitrate dehydrogenase: icd.
Step 4: 2-Oxoglutarate + Enzyme N6-(lipoyl)lysine => [Dihydrolipoyllysine-residue succinyltransferase] S-succinyldihydrolipoyllysine. 2-Oxoglutarate + Thiamin diphosphate <=> 3-Carboxy-1-hydroxypropyl-ThPP + CO2 (R00621, EC 1.2.4.2). Catalysed by multifunctional 2-oxoglutarate metabolism enzyme: kgd (CVS47_00809). Then: 3-Carboxy-1-hydroxypropyl-ThPP + Enzyme N6-(lipoyl)lysine <=> [Dihydrolipoyllysine-residue succinyltransferase] S-succinyldihydrolipoyllysine + Thiamin diphosphate (R03316, EC 1.2.4.2). Catalysed by multifunctional 2-oxoglutarate metabolism enzyme: kgd. Alternatively: 2-Oxoglutarate + Enzyme N6-(lipoyl)lysine <=> [Dihydrolipoyllysine-residue succinyltransferase] S-succinyldihydrolipoyllysine + CO2 (R01700, EC 1.2.4.2). Catalysed by multifunctional 2-oxoglutarate metabolism enzyme: kgd.
Step 5: [Dihydrolipoyllysine-residue succinyltransferase] S-succinyldihydrolipoyllysine => Succinyl-CoA + Enzyme N6-(dihydrolipoyl)lysine. Succinyl-CoA + Enzyme N6-(dihydrolipoyl)lysine <=> CoA + [Dihydrolipoyllysine-residue succinyltransferase] S-succinyldihydrolipoyllysine (R02570, EC 2.3.1.61). Catalysed by multifunctional 2-oxoglutarate metabolism enzyme: kgd.
Step 6: Enzyme N6-(dihydrolipoyl)lysine <=> Enzyme N6-(lipoyl)lysine. Enzyme N6-(dihydrolipoyl)lysine + NAD+ <=> Enzyme N6-(lipoyl)lysine + NADH + H+ (R07618, EC 1.8.1.4). Catalysed by dihydrolipoyl dehydrogenase: lpdC (CVS47_01146), pdhD_2 (CVS47_01453), pdhD_3 (CVS47_01474).
Step 7: Succinyl-CoA <=> Succinate. ATP + Succinate + CoA <=> ADP + Orthophosphate + Succinyl-CoA (R00405, EC 6.2.1.5). Catalysed by succinyl-CoA synthetase alpha subunit: sucD (CVS47_00622); succinyl-CoA synthetase beta subunit: sucC (CVS47_00621).
Step 8: Succinate <=> Fumarate. Quinone + Succinate <=> Hydroquinone + Fumarate (R02164, EC 1.3.5.1). Catalysed by succinate dehydrogenase flavoprotein subunit: sdhA (CVS47_00698); succinate dehydrogenase iron-sulfur subunit: sdhB (CVS47_00697); succinate dehydrogenase cytochrome b subunit: sdhC (CVS47_00700); succinate dehydrogenase membrane anchor subunit: CVS47_00699.
Step 9: Fumarate <=> (S)-Malate. (S)-Malate <=> Fumarate + H2O (R01082, EC 4.2.1.2). Catalysed by fumarate hydratase, class II: fumC (CVS47_01939).
Step 10: (S)-Malate <=> Oxaloacetate. (S)-Malate + Quinone <=> Oxaloacetate + Hydroquinone (R00361, EC 1.1.5.4). Catalysed by malate dehydrogenase (quinone): mqo (CVS47_02349).

Valine/isoleucine biosynthesis, pyruvate => valine / 2-oxobutanoate => isoleucine (module M00019, complete in this genome):
Step 1: Pyruvate <=> (S)-2-Acetolactate. (S)-2-Acetolactate + CO2 <=> 2 Pyruvate (R00226, EC 2.2.1.6). Catalysed by acetolactate synthase I/II/III large subunit: mdlC (CVS47_00283), xsc (CVS47_00669), ilvB1 (CVS47_01722); acetolactate synthase I/III small subunit: ilvH (CVS47_01721).
Step 2: (S)-2-Acetolactate <=> 3-Hydroxy-3-methyl-2-oxobutanoic acid (R05071, EC 1.1.1.86). Catalysed by ketol-acid reductoisomerase: ilvC (CVS47_01720).
Step 3: 3-Hydroxy-3-methyl-2-oxobutanoic acid => (R)-2,3-Dihydroxy-3-methylbutanoate. (R)-2,3-Dihydroxy-3-methylbutanoate + NADP+ <=> 3-Hydroxy-3-methyl-2-oxobutanoic acid + NADPH + H+ (R04440, EC 1.1.1.86). Catalysed by ketol-acid reductoisomerase: ilvC.
- Alternative to steps 2-3: (S)-2-Acetolactate => (R)-2,3-Dihydroxy-3-methylbutanoate. (R)-2,3-Dihydroxy-3-methylbutanoate + NADP+ <=> (S)-2-Acetolactate + NADPH + H+ (R04439, EC 1.1.1.86). Catalysed by ketol-acid reductoisomerase: ilvC.
Step 4: (R)-2,3-Dihydroxy-3-methylbutanoate <=> 3-Methyl-2-oxobutanoic acid. (R)-2,3-Dihydroxy-3-methylbutanoate <=> 3-Methyl-2-oxobutanoic acid + H2O (R04441, EC 4.2.1.9). Catalysed by dihydroxy-acid dehydratase: ilvD_1 (CVS47_01723), ilvD_2 (CVS47_02974).
Step 5: 3-Methyl-2-oxobutanoic acid <=> L-Valine. L-Valine + 2-Oxoglutarate <=> 3-Methyl-2-oxobutanoic acid + L-Glutamate (R01214, EC 2.6.1.42). Catalysed by branched-chain amino acid aminotransferase: ilvE (CVS47_01713).
Step 6: New starting compound: 2-Oxobutanoate <=> (S)-2-Aceto-2-hydroxybutanoate. Pyruvate + 2-Oxobutanoate <=> (S)-2-Aceto-2-hydroxybutanoate + CO2 (R08648, EC 2.2.1.6). Catalysed by acetolactate synthase I/II/III large subunit: mdlC, xsc, ilvB1; acetolactate synthase I/III small subunit: ilvH.
Step 7: (S)-2-Aceto-2-hydroxybutanoate <=> (R)-3-Hydroxy-3-methyl-2-oxopentanoate (R05069, EC 1.1.1.86). Catalysed by ketol-acid reductoisomerase: ilvC.
Step 8: (R)-3-Hydroxy-3-methyl-2-oxopentanoate => (R)-2,3-Dihydroxy-3-methylpentanoate. (R)-2,3-Dihydroxy-3-methylpentanoate + NADP+ <=> (R)-3-Hydroxy-3-methyl-2-oxopentanoate + NADPH + H+ (R05068, EC 1.1.1.86). Catalysed by ketol-acid reductoisomerase: ilvC.
Step 9: (R)-2,3-Dihydroxy-3-methylpentanoate <=> (S)-3-Methyl-2-oxopentanoic acid. (R)-2,3-Dihydroxy-3-methylpentanoate <=> (S)-3-Methyl-2-oxopentanoic acid + H2O (R05070, EC 4.2.1.9). Catalysed by dihydroxy-acid dehydratase: ilvD_1, ilvD_2.
Step 10: (S)-3-Methyl-2-oxopentanoic acid <=> L-Isoleucine. L-Isoleucine + 2-Oxoglutarate <=> (S)-3-Methyl-2-oxopentanoic acid + L-Glutamate (R02199, EC 2.6.1.42). Catalysed by branched-chain amino acid aminotransferase: ilvE.

De novo purine biosynthesis, PRPP + glutamine => IMP (module M00048, complete in this genome):
Step 1: 5-Phospho-alpha-D-ribose 1-diphosphate + L-Glutamine <=> 5-Phosphoribosylamine. 5-Phosphoribosylamine + Diphosphate + L-Glutamate <=> L-Glutamine + 5-Phospho-alpha-D-ribose 1-diphosphate + H2O (R01072, EC 2.4.2.14). Catalysed by amidophosphoribosyltransferase: purF (CVS47_00128).
Step 2: 5-Phosphoribosylamine <=> 5'-Phosphoribosylglycinamide. ATP + 5-Phosphoribosylamine + Glycine <=> ADP + Orthophosphate + 5'-Phosphoribosylglycinamide (R04144, EC 6.3.4.13). Catalysed by phosphoribosylamine---glycine ligase: purD (CVS47_00122).
Step 3: 5'-Phosphoribosylglycinamide <=> 5'-Phosphoribosyl-N-formylglycinamide. 10-Formyltetrahydrofolate + 5'-Phosphoribosylglycinamide <=> Tetrahydrofolate + 5'-Phosphoribosyl-N-formylglycinamide (R04325, EC 2.1.2.2). Catalysed by phosphoribosylglycinamide formyltransferase 1: purN (CVS47_00626).
Step 4: 5'-Phosphoribosyl-N-formylglycinamide <=> 2-(Formamido)-N1-(5'-phosphoribosyl)acetamidine. ATP + 5'-Phosphoribosyl-N-formylglycinamide + L-Glutamine + H2O <=> ADP + Orthophosphate + 2-(Formamido)-N1-(5'-phosphoribosyl)acetamidine + L-Glutamate (R04463, EC 6.3.5.3). Catalysed by phosphoribosylformylglycinamidine synthase subunit PurS: purS (CVS47_00109); phosphoribosylformylglycinamidine synthase subunit PurQ / glutaminase: purQ (CVS47_00108); phosphoribosylformylglycinamidine synthase subunit PurL: purL (CVS47_00079).
Step 5: 2-(Formamido)-N1-(5'-phosphoribosyl)acetamidine <=> Aminoimidazole ribotide. ATP + 2-(Formamido)-N1-(5'-phosphoribosyl)acetamidine <=> ADP + Orthophosphate + Aminoimidazole ribotide (R04208, EC 6.3.3.1). Catalysed by phosphoribosylformylglycinamidine cyclo-ligase: purM (CVS47_00127).
Step 6: Aminoimidazole ribotide <=> 5-Carboxyamino-1-(5-phospho-D-ribosyl)imidazole. ATP + Aminoimidazole ribotide + HCO3- <=> ADP + Orthophosphate + 5-Carboxyamino-1-(5-phospho-D-ribosyl)imidazole (R07404, EC 6.3.4.18). Catalysed by 5-(carboxyamino)imidazole ribonucleotide synthase: purK (CVS47_00733).
Step 7: 5-Carboxyamino-1-(5-phospho-D-ribosyl)imidazole <=> 1-(5-Phospho-D-ribosyl)-5-amino-4-imidazolecarboxylate (R07405, EC 5.4.99.18). Catalysed by 5-(carboxyamino)imidazole ribonucleotide mutase: purE (CVS47_00734).
Step 8: 1-(5-Phospho-D-ribosyl)-5-amino-4-imidazolecarboxylate <=> 1-(5'-Phosphoribosyl)-5-amino-4-(N-succinocarboxamide)-imidazole. ATP + 1-(5-Phospho-D-ribosyl)-5-amino-4-imidazolecarboxylate + L-Aspartate <=> ADP + Orthophosphate + 1-(5'-Phosphoribosyl)-5-amino-4-(N-succinocarboxamide)-imidazole (R04591, EC 6.3.2.6). Catalysed by phosphoribosylaminoimidazole-succinocarboxamide synthase: purC (CVS47_00118).
Step 9: 1-(5'-Phosphoribosyl)-5-amino-4-(N-succinocarboxamide)-imidazole <=> 1-(5'-Phosphoribosyl)-5-amino-4-imidazolecarboxamide. 1-(5'-Phosphoribosyl)-5-amino-4-(N-succinocarboxamide)-imidazole <=> Fumarate + 1-(5'-Phosphoribosyl)-5-amino-4-imidazolecarboxamide (R04559, EC 4.3.2.2). Catalysed by adenylosuccinate lyase: purB (CVS47_03257).
Step 10: 1-(5'-Phosphoribosyl)-5-amino-4-imidazolecarboxamide <=> 1-(5'-Phosphoribosyl)-5-formamido-4-imidazolecarboxamide. 10-Formyltetrahydrofolate + 1-(5'-Phosphoribosyl)-5-amino-4-imidazolecarboxamide <=> Tetrahydrofolate + 1-(5'-Phosphoribosyl)-5-formamido-4-imidazolecarboxamide (R04560, EC 2.1.2.3). Catalysed by phosphoribosylaminoimidazolecarboxamide formyltransferase / IMP cyclohydrolase: purH (CVS47_00627).
Step 11: 1-(5'-Phosphoribosyl)-5-formamido-4-imidazolecarboxamide <=> IMP. IMP + H2O <=> 1-(5'-Phosphoribosyl)-5-formamido-4-imidazolecarboxamide (R01127, EC 3.5.4.10). Catalysed by phosphoribosylaminoimidazolecarboxamide formyltransferase / IMP cyclohydrolase: purH.

Glycolysis (Embden-Meyerhof pathway), glucose => pyruvate (module M00001, complete in this genome):
Step 1: alpha-D-Glucose <=> alpha-D-Glucose 6-phosphate. ATP + alpha-D-Glucose <=> ADP + alpha-D-Glucose 6-phosphate (R01786, EC 2.7.1.2). Catalysed by glucokinase: mak (CVS47_00646), glkA (CVS47_01156). Alternatively: Polyphosphate + alpha-D-Glucose <=> Polyphosphate + alpha-D-Glucose 6-phosphate (R02189, EC 2.7.1.63). Catalysed by polyphosphate glucokinase: ppgK_1 (CVS47_01462), ppgK_2 (CVS47_01483).
Step 2: alpha-D-Glucose 6-phosphate <=> D-Fructose 6-phosphate. Reaction R13199 (pgi_1, pgi_2), as in step 9 of module M00004.
Step 3: D-Fructose 6-phosphate <=> D-Fructose 1,6-bisphosphate. ATP + D-Fructose 6-phosphate <=> ADP + D-Fructose 1,6-bisphosphate (R00756, EC 2.7.1.11). Catalysed by ATP-dependent phosphofructokinase / diphosphate-dependent phosphofructokinase: pfp (CVS47_01005).
Step 4: D-Fructose 1,6-bisphosphate <=> Glycerone phosphate + D-Glyceraldehyde 3-phosphate (R01068, EC 4.1.2.13). Catalysed by fructose-bisphosphate aldolase, class II: fba (CVS47_01930), fbaA (CVS47_02960).
Step 5: Glycerone phosphate <=> D-Glyceraldehyde 3-phosphate. D-Glyceraldehyde 3-phosphate <=> Glycerone phosphate (R01015, EC 5.3.1.1). Catalysed by triosephosphate isomerase (TIM): tpiA_1 (CVS47_01230), tpiA_2 (CVS47_02891).
Step 6: D-Glyceraldehyde 3-phosphate <=> 3-Phospho-D-glyceroyl phosphate. D-Glyceraldehyde 3-phosphate + Orthophosphate + NAD+ <=> 3-Phospho-D-glyceroyl phosphate + NADH + H+ (R01061, EC 1.2.1.12). Catalysed by glyceraldehyde 3-phosphate dehydrogenase (phosphorylating): gap2 (CVS47_01228).
Step 7: 3-Phospho-D-glyceroyl phosphate <=> 3-Phospho-D-glycerate. ATP + 3-Phospho-D-glycerate <=> ADP + 3-Phospho-D-glyceroyl phosphate (R01512, EC 2.7.2.3). Catalysed by phosphoglycerate kinase: pgk (CVS47_01229).
Step 8: 3-Phospho-D-glycerate <=> 2-Phospho-D-glycerate. 2-Phospho-D-glycerate <=> 3-Phospho-D-glycerate (R01518, EC 5.4.2.11). Catalysed by 2,3-bisphosphoglycerate-dependent phosphoglycerate mutase: gpmA_4 (CVS47_02246); 2,3-bisphosphoglycerate-dependent phosphoglycerate mutase: gpmA_1 (CVS47_01284), gpmA_2 (CVS47_01902).
Step 9: 2-Phospho-D-glycerate <=> Phosphoenolpyruvate. 2-Phospho-D-glycerate <=> Phosphoenolpyruvate + H2O (R00658, EC 4.2.1.11). Catalysed by enolase 1/2/3: eno (CVS47_01961).
Step 10: Phosphoenolpyruvate <=> Pyruvate. ATP + Pyruvate <=> ADP + Phosphoenolpyruvate (R00200, EC 2.7.1.40). Catalysed by pyruvate kinase: pyk (CVS47_01342).

Histidine biosynthesis, PRPP => histidine (module M00026, complete in this genome):
Step 1: 5-Phospho-alpha-D-ribose 1-diphosphate <=> 1-(5-Phospho-D-ribosyl)-ATP. 1-(5-Phospho-D-ribosyl)-ATP + Diphosphate <=> ATP + 5-Phospho-alpha-D-ribose 1-diphosphate (R01071, EC 2.4.2.17). Catalysed by ATP phosphoribosyltransferase: hisG (CVS47_01353).
Step 2: 1-(5-Phospho-D-ribosyl)-ATP <=> Phosphoribosyl-AMP. 1-(5-Phospho-D-ribosyl)-ATP + H2O <=> Phosphoribosyl-AMP + Diphosphate (R04035, EC 3.6.1.31). Catalysed by phosphoribosyl-ATP pyrophosphohydrolase: hisE (CVS47_01354).
Step 3: Phosphoribosyl-AMP <=> 5-(5-Phospho-D-ribosylaminoformimino)-1-(5-phosphoribosyl)-imidazole-4-carboxamide. Phosphoribosyl-AMP + H2O <=> 5-(5-Phospho-D-ribosylaminoformimino)-1-(5-phosphoribosyl)-imidazole-4-carboxamide (R04037, EC 3.5.4.19). Catalysed by phosphoribosyl-AMP cyclohydrolase: hisI (CVS47_01351).
Step 4: 5-(5-Phospho-D-ribosylaminoformimino)-1-(5-phosphoribosyl)-imidazole-4-carboxamide <=> N-(5'-Phospho-D-1'-ribulosylformimino)-5-amino-1-(5''-phospho-D-ribosyl)-4-imidazolecarboxamide (R04640, EC 5.3.1.16). Catalysed by phosphoribosyl isomerase A: hisA (CVS47_01084).
Step 5: N-(5'-Phospho-D-1'-ribulosylformimino)-5-amino-1-(5''-phospho-D-ribosyl)-4-imidazolecarboxamide <=> D-erythro-1-(Imidazol-4-yl)glycerol 3-phosphate. N-(5'-Phospho-D-1'-ribulosylformimino)-5-amino-1-(5''-phospho-D-ribosyl)-4-imidazolecarboxamide + L-Glutamine <=> D-erythro-1-(Imidazol-4-yl)glycerol 3-phosphate + 1-(5'-Phosphoribosyl)-5-amino-4-imidazolecarboxamide + L-Glutamate (R04558, EC 4.3.2.10). Catalysed by imidazole glycerol-phosphate synthase subunit HisF: hisF (CVS47_01352); imidazole glycerol-phosphate synthase subunit HisH: hisH (CVS47_01083).
Step 6: D-erythro-1-(Imidazol-4-yl)glycerol 3-phosphate <=> 3-(Imidazol-4-yl)-2-oxopropyl phosphate. D-erythro-1-(Imidazol-4-yl)glycerol 3-phosphate <=> 3-(Imidazol-4-yl)-2-oxopropyl phosphate + H2O (R03457, EC 4.2.1.19). Catalysed by imidazoleglycerol-phosphate dehydratase: hisB (CVS47_01082).
Step 7: 3-(Imidazol-4-yl)-2-oxopropyl phosphate <=> L-Histidinol phosphate. L-Histidinol phosphate + 2-Oxoglutarate <=> 3-(Imidazol-4-yl)-2-oxopropyl phosphate + L-Glutamate (R03243, EC 2.6.1.9). Catalysed by histidinol-phosphate aminotransferase: hisC (CVS47_01081), pat (CVS47_03252).
Step 8: L-Histidinol phosphate <=> L-Histidinol. L-Histidinol phosphate + H2O <=> L-Histidinol + Orthophosphate (R03013, EC 3.1.3.15). Catalysed by histidinol-phosphatase: hisN (CVS47_01736).
Step 9: L-Histidinol <=> L-Histidinal. L-Histidinol + NAD+ <=> L-Histidinal + NADH + H+ (R03012, EC 1.1.1.23). Catalysed by histidinol dehydrogenase: hisD (CVS47_01188).
Step 10: L-Histidinal <=> L-Histidine. L-Histidinal + H2O + NAD+ <=> L-Histidine + NADH + H+ (R01163, EC 1.1.1.23). Catalysed by histidinol dehydrogenase: hisD.

Lysine biosynthesis, succinyl-DAP pathway, aspartate => lysine (module M00016, complete in this genome):
Step 1: L-Aspartate <=> 4-Phospho-L-aspartate. ATP + L-Aspartate <=> ADP + 4-Phospho-L-aspartate (R00480, EC 2.7.2.4). Catalysed by aspartate kinase: ask (CVS47_02353).
Step 2: 4-Phospho-L-aspartate <=> L-Aspartate 4-semialdehyde. L-Aspartate 4-semialdehyde + Orthophosphate + NADP+ <=> 4-Phospho-L-aspartate + NADPH + H+ (R02291, EC 1.2.1.11). Catalysed by aspartate-semialdehyde dehydrogenase: asd (CVS47_02350).
Step 3: L-Aspartate 4-semialdehyde <=> (2S,4S)-4-Hydroxy-2,3,4,5-tetrahydrodipicolinate. L-Aspartate 4-semialdehyde + Pyruvate <=> (2S,4S)-4-Hydroxy-2,3,4,5-tetrahydrodipicolinate + H2O (R10147, EC 4.3.3.7). Catalysed by 4-hydroxy-tetrahydrodipicolinate synthase: dapA_1 (CVS47_01062), dapA_2 (CVS47_02491).
Step 4: (2S,4S)-4-Hydroxy-2,3,4,5-tetrahydrodipicolinate <=> 2,3,4,5-Tetrahydrodipicolinate. 2,3,4,5-Tetrahydrodipicolinate + NAD+ + H2O <=> (2S,4S)-4-Hydroxy-2,3,4,5-tetrahydrodipicolinate + NADH + H+ (R04198, EC 1.17.1.8). Catalysed by 4-hydroxy-tetrahydrodipicolinate reductase: dapB (CVS47_01053). Alternatively: 2,3,4,5-Tetrahydrodipicolinate + NADP+ + H2O <=> (2S,4S)-4-Hydroxy-2,3,4,5-tetrahydrodipicolinate + NADPH + H+ (R04199, EC 1.17.1.8). Catalysed by 4-hydroxy-tetrahydrodipicolinate reductase: dapB.
Step 5: 2,3,4,5-Tetrahydrodipicolinate <=> N-Succinyl-2-L-amino-6-oxoheptanedioate. Succinyl-CoA + 2,3,4,5-Tetrahydrodipicolinate + H2O <=> CoA + N-Succinyl-2-L-amino-6-oxoheptanedioate (R04365, EC 2.3.1.117). Catalysed by 2,3,4,5-tetrahydropyridine-2,6-dicarboxylate N-succinyltransferase: dapD (CVS47_01851).
Step 6: N-Succinyl-2-L-amino-6-oxoheptanedioate <=> N-Succinyl-LL-2,6-diaminoheptanedioate. N-Succinyl-LL-2,6-diaminoheptanedioate + 2-Oxoglutarate <=> N-Succinyl-2-L-amino-6-oxoheptanedioate + L-Glutamate (R04475, EC 2.6.1.17). Catalysed by acetylornithine/N-succinyldiaminopimelate aminotransferase: argD (CVS47_01101); N-succinyldiaminopimelate aminotransferase: dapC (CVS47_01811).
Step 7: N-Succinyl-LL-2,6-diaminoheptanedioate <=> LL-2,6-Diaminoheptanedioate. N-Succinyl-LL-2,6-diaminoheptanedioate + H2O <=> Succinate + LL-2,6-Diaminoheptanedioate (R02734, EC 3.5.1.18). Catalysed by succinyl-diaminopimelate desuccinylase: dapE_2 (CVS47_01850).
Step 8: LL-2,6-Diaminoheptanedioate <=> meso-2,6-Diaminoheptanedioate (R02735, EC 5.1.1.7). Catalysed by diaminopimelate epimerase: dapF (CVS47_01075).
Step 9: meso-2,6-Diaminoheptanedioate <=> L-Lysine. meso-2,6-Diaminoheptanedioate <=> L-Lysine + CO2 (R00451, EC 4.1.1.20). Catalysed by diaminopimelate decarboxylase: lysA (CVS47_00928).

Riboflavin biosynthesis, plants and bacteria, GTP => riboflavin/FMN/FAD (module M00125, complete in this genome):
Step 1: GTP <=> 2,5-Diamino-6-(5-phospho-D-ribosylamino)pyrimidin-4(3H)-one. GTP + 4 H2O <=> Formate + 2,5-Diamino-6-(5-phospho-D-ribosylamino)pyrimidin-4(3H)-one + 2 Orthophosphate (R00425, EC 3.5.4.25). Catalysed by GTP cyclohydrolase II: ribA (CVS47_03310); 3,4-dihydroxy 2-butanone 4-phosphate synthase / GTP cyclohydrolase II: ribBA (CVS47_00685).
Step 2: 2,5-Diamino-6-(5-phospho-D-ribosylamino)pyrimidin-4(3H)-one <=> 5-Amino-6-(5'-phosphoribosylamino)uracil. 2,5-Diamino-6-(5-phospho-D-ribosylamino)pyrimidin-4(3H)-one + H2O <=> 5-Amino-6-(5'-phosphoribosylamino)uracil + Ammonia (R03459, EC 3.5.4.26). Catalysed by diaminohydroxyphosphoribosylaminopyrimidine deaminase / 5-amino-6-(5-phosphoribosylamino)uracil reductase: ribD (CVS47_00687).
Step 3: 5-Amino-6-(5'-phosphoribosylamino)uracil <=> 5-Amino-6-(5'-phospho-D-ribitylamino)uracil. 5-Amino-6-(5'-phospho-D-ribitylamino)uracil + NADP+ <=> 5-Amino-6-(5'-phosphoribosylamino)uracil + NADPH + H+ (R03458, EC 1.1.1.193). Catalysed by diaminohydroxyphosphoribosylaminopyrimidine deaminase / 5-amino-6-(5-phosphoribosylamino)uracil reductase: ribD.
Step 4: 5-Amino-6-(5'-phospho-D-ribitylamino)uracil <=> 5-Amino-6-(1-D-ribitylamino)uracil. 5-Amino-6-(5'-phospho-D-ribitylamino)uracil + H2O <=> 5-Amino-6-(1-D-ribitylamino)uracil + Orthophosphate (R07280, EC 3.1.3.104). Catalysed by 5-amino-6-(5-phospho-D-ribitylamino)uracil phosphatase: yidA (CVS47_02848).
Step 5: New starting compound: D-Ribulose 5-phosphate <=> L-3,4-Dihydroxybutan-2-one 4-phosphate. D-Ribulose 5-phosphate <=> L-3,4-Dihydroxybutan-2-one 4-phosphate + Formate (R07281, EC 4.1.99.12). Catalysed by 3,4-dihydroxy 2-butanone 4-phosphate synthase / GTP cyclohydrolase II: ribBA.
Step 6: 5-Amino-6-(1-D-ribitylamino)uracil + L-3,4-Dihydroxybutan-2-one 4-phosphate <=> 6,7-Dimethyl-8-(D-ribityl)lumazine. 5-Amino-6-(1-D-ribitylamino)uracil + L-3,4-Dihydroxybutan-2-one 4-phosphate <=> 6,7-Dimethyl-8-(D-ribityl)lumazine + 2 H2O + Orthophosphate (R04457, EC 2.5.1.78). Catalysed by 6,7-dimethyl-8-ribityllumazine synthase: ribH (CVS47_00684).
Step 7: 6,7-Dimethyl-8-(D-ribityl)lumazine <=> Riboflavin. 2 6,7-Dimethyl-8-(D-ribityl)lumazine <=> Riboflavin + 5-Amino-6-(1-D-ribitylamino)uracil (R00066, EC 2.5.1.9). Catalysed by riboflavin synthase: ribE (CVS47_00686).
Step 8: Riboflavin <=> FMN. ATP + Riboflavin <=> ADP + FMN (R00549, EC 2.7.1.26). Catalysed by riboflavin kinase / FMN adenylyltransferase: ribF (CVS47_00997).
Step 9: FMN <=> FAD. ATP + FMN <=> Diphosphate + FAD (R00161, EC 2.7.7.2). Catalysed by riboflavin kinase / FMN adenylyltransferase: ribF.

Gluconeogenesis, oxaloacetate => fructose-6P (module M00003, complete in this genome):
Step 1: Oxaloacetate <=> Phosphoenolpyruvate. GTP + Oxaloacetate <=> GDP + Phosphoenolpyruvate + CO2 (R00431, EC 4.1.1.32). Catalysed by phosphoenolpyruvate carboxykinase (GTP): pckG (CVS47_00677). Alternatively: ITP + Oxaloacetate <=> IDP + Phosphoenolpyruvate + CO2 (R00726, EC 4.1.1.32). Catalysed by phosphoenolpyruvate carboxykinase (GTP): pckG.
Step 2: Phosphoenolpyruvate <=> 2-Phospho-D-glycerate. Reaction R00658 (eno), as in step 9 of module M00001.
Step 3: 2-Phospho-D-glycerate <=> 3-Phospho-D-glycerate. Reaction R01518 (gpmA_4, gpmA_1, gpmA_2), as in step 8 of module M00001.
Step 4: 3-Phospho-D-glycerate <=> 3-Phospho-D-glyceroyl phosphate. Reaction R01512 (pgk), as in step 7 of module M00001.
Step 5: 3-Phospho-D-glyceroyl phosphate <=> D-Glyceraldehyde 3-phosphate. Reaction R01061 (gap2), as in step 6 of module M00001.
Step 6: D-Glyceraldehyde 3-phosphate <=> Glycerone phosphate. Reaction R01015 (tpiA_1, tpiA_2), as in step 5 of module M00001.
Step 7: Glycerone phosphate + D-Glyceraldehyde 3-phosphate <=> D-Fructose 1,6-bisphosphate. Reaction R01068 (fba, fbaA), as in step 4 of module M00001.
Step 8: D-Fructose 1,6-bisphosphate <=> D-Fructose 6-phosphate. D-Fructose 1,6-bisphosphate + H2O <=> D-Fructose 6-phosphate + Orthophosphate (R00762, EC 3.1.3.11). Catalysed by fructose-1,6-bisphosphatase II: glpX (CVS47_01929).

Methionine biosynthesis, aspartate => homoserine => methionine (module M00017, complete in this genome):
Step 1: L-Aspartate <=> 4-Phospho-L-aspartate. Reaction R00480 (ask), as in step 1 of module M00016.
Step 2: 4-Phospho-L-aspartate <=> L-Aspartate 4-semialdehyde. Reaction R02291 (asd), as in step 2 of module M00016.
Step 3: L-Aspartate 4-semialdehyde <=> L-Homoserine. L-Homoserine + NAD+ <=> L-Aspartate 4-semialdehyde + NADH + H+ (R01773, EC 1.1.1.3). Catalysed by homoserine dehydrogenase: hom (CVS47_00929). Alternatively: L-Homoserine + NADP+ <=> L-Aspartate 4-semialdehyde + NADPH + H+ (R01775, EC 1.1.1.3). Catalysed by homoserine dehydrogenase: hom.
Step 4: L-Homoserine <=> O-Succinyl-L-homoserine. Succinyl-CoA + L-Homoserine <=> CoA + O-Succinyl-L-homoserine (R01777, EC 2.3.1.46). Catalysed by homoserine O-acetyltransferase/O-succinyltransferase: metX (CVS47_00829).
Step 5: O-Succinyl-L-homoserine <=> L-Cystathionine. O-Succinyl-L-homoserine + L-Cysteine <=> L-Cystathionine + Succinate (R03260, EC 2.5.1.48). Catalysed by cystathionine gamma-synthase: metB (CVS47_02738).
Step 6: From the product of step 3: L-Homoserine <=> O-Phospho-L-homoserine. ATP + L-Homoserine <=> ADP + O-Phospho-L-homoserine (R01771, EC 2.7.1.39). Catalysed by homoserine kinase: thrB (CVS47_00931).
Step 7: O-Phospho-L-homoserine <=> L-Cystathionine. Reaction R13363. No gene is listed for this step.
